Fatty acid biosynthesis in Yarrowia lipolytica
Subsystem of Genome-scale model of Yarrowia lipolytica W29 (yhong075-sketch/iyali26_gem), a genome-scale metabolic model of Yarrowia lipolytica. It holds 17 reactions and 9 genes.

- ATP + acetyl-CoA + bicarbonate + H+_p+1 => phosphate + ADP + malonyl-CoA in the mitochondria. acetyl-Coa carboxylase (EC 6.4.1.2), encoded by YALI1_C15991g.
- ACP1 + malonyl-CoA <=> CoA + carboxyacetyl-ACP in the mitochondria. malonyl-CoA-ACP transacylase (EC 2.3.1.39), encoded by YALI1_E22262g.
- H+_p+1 + acetyl-ACP + carboxyacetyl-ACP => CO2 + ACP1 + acetoacetyl-ACP in the mitochondria. B-ketoacyl-ACP synthase (acetoacetyl-ACP), encoded by YALI1_F38317g and YALI1_D18037g.
- H+_p+1 + NADPH + acetoacetyl-ACP => NADP(+)_C21H28N7O17P3 + 3-hydroxybutanoyl-ACP in the mitochondria. 3-oxoacyl-ACP reductase (3-hydroxybutanoyl-ACP), encoded by YALI1_F37498g.
- 3-hydroxybutanoyl-ACP <=> H2O + trans-but-2-enoyl-ACP in the mitochondria. 3-hydroxyacyl-thioester dehydratase (trans-but-2-enoyl-ACP), encoded by COBRAProtein75.
- H+_p+1 + NADPH + trans-but-2-enoyl-ACP => NADP(+)_C21H28N7O17P3 + butanoyl-ACP in the mitochondria. enoyl-ACP reductase (butanoyl-ACP) (EC 1.3.1.104), encoded by COBRAProtein76.
- H+_p+1 + carboxyacetyl-ACP + butanoyl-ACP => CO2 + ACP1 + 3-oxo-hexanoyl-ACP in the mitochondria. B-ketoacyl-ACP synthase (3-oxo-hexanoyl-ACP), encoded by YALI1_F38317g and YALI1_D18037g.
- H+_p+1 + NADPH + 3-oxo-hexanoyl-ACP => NADP(+)_C21H28N7O17P3 + 3-hydroxyhexanoyl-ACP in the mitochondria. 3-oxoacyl-ACP reductase (3-hydroxyhexanoyl-ACP), encoded by YALI1_F37498g.
- 3-hydroxyhexanoyl-ACP <=> H2O + trans-hex-2-enoyl-ACP in the mitochondria. 3-hydroxyacyl-thioester dehydratase (trans-hex-2-enoyl-ACP), encoded by COBRAProtein75.
- H+_p+1 + NADPH + trans-hex-2-enoyl-ACP => NADP(+)_C21H28N7O17P3 + hexanoyl-ACP in the mitochondria. enoyl-ACP reductase (hexanoyl-ACP) (EC 1.3.1.104), encoded by COBRAProtein76.
- H+_p+1 + carboxyacetyl-ACP + hexanoyl-ACP => CO2 + ACP1 + 3-oxo-octanoyl-ACP in the mitochondria. B-ketoacyl-ACP synthase (3-oxo-octanoyl-ACP), encoded by YALI1_F38317g and YALI1_D18037g.
- H+_p+1 + NADPH + 3-oxo-octanoyl-ACP => NADP(+)_C21H28N7O17P3 + 3-hydroxyoctanoyl-ACP in the mitochondria. 3-oxoacyl-ACP reductase (3-hydroxyoctanoyl-ACP), encoded by YALI1_F37498g.
- 3-hydroxyoctanoyl-ACP <=> H2O + trans-oct-2-enoyl-ACP in the mitochondria. 3-hydroxyacyl-thioester dehydratase (trans-oct-2-enoyl-ACP), encoded by COBRAProtein75.
- H+_p+1 + NADPH + trans-oct-2-enoyl-ACP => NADP(+)_C21H28N7O17P3 + octanoyl-ACP in the mitochondria. enoyl-ACP reductase (octanoyl-ACP) (EC 1.3.1.104), encoded by COBRAProtein76.
- acetyl-CoA + ACP1 <=> CoA + acetyl-ACP in the mitochondria. acetyl-CoA ACP transacylase (EC 2.3.1.38, 1.3.1.104, 2.3.1.39), encoded by (YALI1_F38317g and COBRAProtein75 and COBRAProtein76 and YALI1_D18037g) or (YALI1_D32594g and YALI1_F37498g and YALI1_E22262g).
- acetyl-CoA + ATP + bicarbonate + H+_p+1 => phosphate + ADP + malonyl-CoA in the cytoplasm. acetyl-CoA carboxylase (EC 6.4.1.2), encoded by YALI1_C15991g and YALI1_E35955g.
- acetyl-CoA + malonate + 2 H+_p+1 <=> acetate + malonyl-CoA in the cytoplasm. Acetyl-CoA:malonate CoA-transferase (EC 2.8.3.3), no gene assigned.